One subsystem of Genome-scale model of Yarrowia lipolytica W29 (yhong075-sketch/iyali26_gem), a genome-scale metabolic model of Yarrowia lipolytica: 8 reactions and 1 gene.

1. H2O transport, cytoplasm-Golgi membrane
   H2O [cytoplasm] ⇌ H2O [Golgi membrane]

2. phosphate transport, cytoplasm-Golgi membrane
   phosphate [cytoplasm] ⇌ phosphate [Golgi membrane]

3. H+ transport, cytoplasm-Golgi membrane
   H+_p+1 [cytoplasm] ⇌ H+_p+1 [Golgi membrane]

4. carbon dioxide transport, cytoplasm-Golgi membrane
   CO2 [cytoplasm] ⇌ CO2 [Golgi membrane]

5. ATP transport, cytoplasm-Golgi membrane
   ATP [cytoplasm] ⇌ ATP [Golgi membrane]

6. ADP transport, cytoplasm-Golgi membrane
   ADP [cytoplasm] ⇌ ADP [Golgi membrane]

7. phosphatidyl-L-serine transport
   phosphatidyl-L-serine [cytoplasm] ⇌ phosphatidyl-L-serine [Golgi membrane]
   Genes: YALI1_E05004g [YALI1E05004g]

8. phosphatidylethanolamine transport
   phosphatidylethanolamine [cytoplasm] ⇌ phosphatidylethanolamine [Golgi membrane]
   Genes: YALI1_E05004g [YALI1E05004g]

Subsystem: Transport, Golgi membrane